One subsystem of Path2Models BMID000000142747, a genome-scale metabolic model of Leptospira interrogans serogroup Icterohaemorrhagiae serovar Lai (strain IPAV): 2 reactions and 2 genes.
The model assigns no subsystems; reactions are grouped by the KEGG pathway of their KEGG reaction, so a group may be only a fragment of its pathway. Arrows are two-way because the pipeline did not curate directions.

- H2O + penicillin <-> 6-aminopenicillanic acid zwitterion + fatty acid anion in the intracellular. Penicillin amidohydrolase (EC 3.5.1.11), encoded by LIF_A0281.
- H(+) + deacetylcephalosporin C(1-) + acetate <-> cephalosporin C(1-) + H2O in the intracellular. Cephalosporin-C acetylhdrolase (EC 3.1.1.41), encoded by LIF_A1498.

Genes: LIF_A0281, LIF_A1498

Subsystem: Penicillin and cephalosporin biosynthesis